iJL208 with inactive CHTNDAe (jclachance/iJL208): Glycerophospholipid Metabolism
Organism: an organism or community that the file does not name
5 reactions and 4 genes.

- H+ + Octadecanoyl-ACP (n-C18:0ACP) + Phosphate -> acyl carrier protein + Octadecanoyl-phosphate (n-C18:0) in the cytosol. Acyl-(acyl carrier protein):phosphate acyltransferase (C18:0), encoded by plsX [Mfl230].
- Glycerol 3-phosphate + Octadecanoyl-phosphate (n-C18:0) -> 1-octadecanoyl-sn-glycerol 3-phosphate + H+ + Phosphate in the cytosol. Acyl-phosphate:glycerol-3-phosphate acyltransferase (C18:0), encoded by ygiH [Mfl337].
- 1-octadecanoyl-sn-glycerol 3-phosphate + Octadecanoyl-ACP (n-C18:0ACP) -> acyl carrier protein + 1,2-dioctadecanoyl-sn-glycerol 3-phosphate/Phosphatidic acid in the cytosol. 1-octadecanoyl-sn-glycerol 3-phosphate O-acyltransferase (n-C18:0) (EC 2.3.1.51), encoded by Mfl382.
- H2O + 1,2-dioctadecanoyl-sn-glycerol 3-phosphate/Phosphatidic acid <-> 1,2-Diacyl-sn-glycerol + Phosphate in the cytosol. Phosphatidate phosphatase, no gene assigned.
- Glycerol 3-phosphate + NAD+ <-> Dihydroxyacetone phosphate + H+ + NADH in the cytosol. NAD-dependent glycerol-3-phosphate dehydrogenase (EC 1.1.1.8, 1.1.1.94), encoded by gpsA [Mfl200].

Genes: plsX, Mfl382, ygiH, gpsA